EMBL GEMs Lactobacillus amylolyticus L6: Pyruvate metabolism
Organism: Lactobacillus amylolyticus L6
7 reactions and 6 genes.
The model file names no subsystems; reactions are grouped by the subsystem or pathway that their identifiers have in BiGG, VMH, KEGG or MetaCyc, so a group may be only a fragment of its pathway.

- Acetaldehyde + Coenzyme A + Nicotinamide adenine dinucleotide ⇌ Acetyl-CoA + H+ + Nicotinamide adenine dinucleotide - reduced in the cytosol. Acetaldehyde dehydrogenase (acetylating) (EC 1.2.1.10), encoded by WP_080881676.1.
- Acetyl-CoA + Phosphate ⇌ Acetyl phosphate + Coenzyme A in the cytosol. Phosphotransacetylase (EC 2.3.1.8), encoded by WP_080881539.1.
- Acetate + ATP ⇌ Acetyl phosphate + ADP in the cytosol. Acetate kinase (EC 2.7.2.15), encoded by WP_040457050.1 or WP_080881915.1.
- Acetate + Succinyl-CoA ⇌ Acetyl-CoA + Succinate in the cytosol. Succinyl-CoA:acetate CoA transferase (EC 2.8.3.18), no gene assigned.
- Acetol + H+ + Nicotinamide adenine dinucleotide phosphate - reduced → (S)-Propane-1,2-diol + Nicotinamide adenine dinucleotide phosphate in the cytosol. Aldose reductase (acetol), no gene assigned.
- D-Lactate + Nicotinamide adenine dinucleotide ⇌ H+ + Nicotinamide adenine dinucleotide - reduced + Pyruvate in the cytosol. D-lactate dehydrogenase (EC 1.1.1.28), encoded by WP_080880998.1.
- H+ + H2O + 1.5 O2 + Phosphate + Pyruvate → Acetyl phosphate + CO2 + 2 Hydrogen peroxide in the cytosol. Pyruvate Oxidase (2), encoded by WP_080881879.1.

Genes: WP_080881676.1, WP_040457050.1, WP_080881915.1, WP_080880998.1, WP_080881879.1, WP_080881539.1